A KEGG organism pathway
Organism: Agrobacterium sp. 33MFTa1.1 (Prokaryotes > Bacteria > Alphaproteobacteria > Agrobacterium) (part 3 of 3)
Derived from the reference map by orthology, which does not show that the pathway is active here.

Further reactions
L-Ornithine <=> L-Proline. L-Ornithine <=> L-Proline + Ammonia (R00671, EC 4.3.1.12). Catalysed by ornithine cyclodeaminase: EYD00_19340.
sn-Glycerol 3-phosphate <=> Glycerone phosphate. sn-Glycerol 3-phosphate + NAD+ <=> Glycerone phosphate + NADH + H+ (R00842, EC 1.1.1.94). Catalysed by glycerol-3-phosphate dehydrogenase (NAD(P)+): EYD00_11330.
sn-Glycerol 3-phosphate <=> Glycerone phosphate. sn-Glycerol 3-phosphate + NADP+ <=> Glycerone phosphate + NADPH + H+ (R00844, EC 1.1.1.94). Catalysed by glycerol-3-phosphate dehydrogenase (NAD(P)+): EYD00_11330.
sn-Glycerol 3-phosphate <=> Glycerone phosphate. sn-Glycerol 3-phosphate + FAD <=> Glycerone phosphate + FADH2 (R00848, EC 1.1.5.3). Catalysed by glycerol-3-phosphate dehydrogenase: EYD00_15765, EYD00_16605, EYD00_18670, EYD00_18775.
sn-Glycerol 3-phosphate <=> 1-Acyl-sn-glycerol 3-phosphate. Acyl phosphate + sn-Glycerol 3-phosphate <=> 1-Acyl-sn-glycerol 3-phosphate + Orthophosphate (R12241, EC 2.3.1.275). Catalysed by acyl phosphate:glycerol-3-phosphate acyltransferase: plsY (EYD00_04775).
D-Ribulose 5-phosphate <=> D-Xylulose 5-phosphate (R01529, EC 5.1.3.1). Catalysed by ribulose-phosphate 3-epimerase: EYD00_07500.
2-Polyprenyl-6-methoxyphenol <=> 2-Polyprenyl-6-methoxy-1,4-benzoquinone. 2-Polyprenyl-6-methoxyphenol + Oxygen <=> 2-Polyprenyl-6-methoxy-1,4-benzoquinone + H2O (R08773, EC 1.14.13.-). Catalysed by 2-octaprenyl-6-methoxyphenol hydroxylase: EYD00_07045, EYD00_11860.
2-Polyprenyl-6-methoxy-1,4-benzoquinone <=> 2-Polyprenyl-3-methyl-6-methoxy-1,4-benzoquinone. 2-Polyprenyl-6-methoxy-1,4-benzoquinone + S-Adenosyl-L-methionine <=> 2-Polyprenyl-3-methyl-6-methoxy-1,4-benzoquinone + S-Adenosyl-L-homocysteine (R08774). Catalysed by demethylmenaquinone methyltransferase / 2-methoxy-6-polyprenyl-1,4-benzoquinol methylase: ubiE.
D-Fructose 1,6-bisphosphate <=> Glycerone phosphate + D-Glyceraldehyde 3-phosphate (R01068, EC 4.1.2.13). Catalysed by fructose-bisphosphate aldolase, class I: EYD00_17135.
D-Glyceraldehyde 3-phosphate <=> Glycerone phosphate (R01015, EC 5.3.1.1). Catalysed by triosephosphate isomerase (TIM): EYD00_06175.
D-Glyceraldehyde 3-phosphate <=> 3-Phospho-D-glyceroyl phosphate. D-Glyceraldehyde 3-phosphate + Orthophosphate + NAD+ <=> 3-Phospho-D-glyceroyl phosphate + NADH + H+ (R01061, EC 1.2.1.12). Catalysed by glyceraldehyde 3-phosphate dehydrogenase (phosphorylating): gap (EYD00_17120).
D-Glyceraldehyde 3-phosphate + D-Fructose 6-phosphate <=> D-Erythrose 4-phosphate + D-Xylulose 5-phosphate. D-Fructose 6-phosphate + D-Glyceraldehyde 3-phosphate <=> D-Erythrose 4-phosphate + D-Xylulose 5-phosphate (R01067, EC 2.2.1.1). Catalysed by transketolase: tkt (EYD00_17115).
D-Glyceraldehyde 3-phosphate + Sedoheptulose 7-phosphate <=> D-Xylulose 5-phosphate + D-Ribose 5-phosphate. Sedoheptulose 7-phosphate + D-Glyceraldehyde 3-phosphate <=> D-Ribose 5-phosphate + D-Xylulose 5-phosphate (R01641, EC 2.2.1.1). Catalysed by transketolase: tkt.
D-Ribose 5-phosphate <=> 5-Phospho-alpha-D-ribose 1-diphosphate. ATP + D-Ribose 5-phosphate <=> AMP + 5-Phospho-alpha-D-ribose 1-diphosphate (R01049, EC 2.7.6.1). Catalysed by ribose-phosphate pyrophosphokinase: EYD00_01840, EYD00_09155.
D-Ribose 5-phosphate <=> D-Ribulose 5-phosphate (R01056, EC 5.3.1.6). Catalysed by ribose 5-phosphate isomerase A: rpiA (EYD00_06135).
D-Glyceraldehyde 3-phosphate + Sedoheptulose 7-phosphate <=> D-Erythrose 4-phosphate + D-Fructose 6-phosphate. Sedoheptulose 7-phosphate + D-Glyceraldehyde 3-phosphate <=> D-Erythrose 4-phosphate + D-Fructose 6-phosphate (R08575, EC 2.2.1.2). Catalysed by transaldolase: tal (EYD00_15185).
D-Fructose 6-phosphate <=> D-Fructose 1,6-bisphosphate. Diphosphate + D-Fructose 6-phosphate <=> Orthophosphate + D-Fructose 1,6-bisphosphate (R00764, EC 2.7.1.90). Catalysed by diphosphate-dependent phosphofructokinase: EYD00_08675.
2-Oxoadipate <=> Glutaryl-CoA. 2-Oxoadipate + CoA + NAD+ <=> Glutaryl-CoA + CO2 + NADH + H+ (R01933, EC 1.2.1.-). Catalysed by dihydrolipoyl dehydrogenase: lpdA, EYD00_11240; 2-oxoglutarate dehydrogenase E2 component (dihydrolipoamide succinyltransferase): odhB.
Glutaryl-CoA <=> Crotonoyl-CoA. Glutaryl-CoA + Electron-transferring flavoprotein <=> Crotonoyl-CoA + Reduced electron-transferring flavoprotein + CO2 (R02488, EC 1.3.8.6). Catalysed by glutaryl-CoA dehydrogenase: EYD00_15405.
Indole <=> L-Tryptophan. L-Serine + Indole <=> L-Tryptophan + H2O (R00674, EC 4.2.1.20). Catalysed by tryptophan synthase alpha chain: EYD00_12355; tryptophan synthase beta chain: trpB.
Shikimate <=> 3-Dehydroshikimate. Shikimate + PQQ <=> 3-Dehydroshikimate + PQQH2 (R02415, EC 1.1.5.8). Catalysed by quinate dehydrogenase (quinone): EYD00_21000.
L-Arginine <=> Urea + L-Ornithine. L-Arginine + H2O <=> L-Ornithine + Urea (R00551, EC 3.5.3.1). Catalysed by arginase: rocF (EYD00_19335).
Agmatine <=> Putrescine. Agmatine + H2O <=> Putrescine + Urea (R01157, EC 3.5.3.11). Catalysed by agmatinase: speB (EYD00_04485).
Propanoyl-CoA <=> (S)-Methylmalonyl-CoA. ATP + Propanoyl-CoA + HCO3- <=> ADP + Orthophosphate + (S)-Methylmalonyl-CoA (R01859, EC 6.4.1.3). Catalysed by propionyl-CoA carboxylase alpha subunit: EYD00_16620; propionyl-CoA carboxylase beta subunit: EYD00_16640; acetyl-CoA/propionyl-CoA/long-chain acyl-CoA carboxylase, biotin carboxylase, biotin carboxyl carrier protein: EYD00_18585.
Prephenate <=> 3-(4-Hydroxyphenyl)pyruvate. Prephenate + NAD+ <=> 3-(4-Hydroxyphenyl)pyruvate + CO2 + NADH + H+ (R01728, EC 1.3.1.12). Catalysed by cyclohexadieny/prephenate dehydrogenase: EYD00_16770.
Isocitrate <=> Oxalosuccinate. Isocitrate + NADP+ <=> Oxalosuccinate + NADPH + H+ (R01899, EC 1.1.1.42). Catalysed by isocitrate dehydrogenase: EYD00_07665.
Oxalosuccinate <=> 2-Oxoglutarate. Oxalosuccinate <=> 2-Oxoglutarate + CO2 (R00268, EC 1.1.1.42). Catalysed by isocitrate dehydrogenase: EYD00_07665.
(S)-Malate <=> Oxaloacetate. (S)-Malate + Quinone <=> Oxaloacetate + Hydroquinone (R00361, EC 1.1.5.4). Catalysed by malate dehydrogenase (quinone): mqo (EYD00_02310).
(S)-Malate <=> Fumarate. (S)-Malate <=> Fumarate + H2O (R01082, EC 4.2.1.2). Catalysed by fumarate hydratase, class II: fumC (EYD00_06160).
D-Glucose 1-phosphate <=> alpha-D-Glucose 6-phosphate (R00959, EC 5.4.2.2). Catalysed by phosphoglucomutase: EYD00_19665.
alpha-D-Glucose 6-phosphate <=> beta-D-Glucose 6-phosphate (R02739, EC 5.3.1.9). Catalysed by glucose-6-phosphate isomerase: EYD00_00400.
beta-D-Glucose 6-phosphate <=> D-Glucono-1,5-lactone 6-phosphate. beta-D-Glucose 6-phosphate + NADP+ <=> D-Glucono-1,5-lactone 6-phosphate + NADPH + H+ (R02736, EC 1.1.1.363, 1.1.1.49). Catalysed by glucose-6-phosphate 1-dehydrogenase: zwf (EYD00_01225).
D-Glucono-1,5-lactone 6-phosphate <=> 6-Phospho-D-gluconate. D-Glucono-1,5-lactone 6-phosphate + H2O <=> 6-Phospho-D-gluconate (R02035, EC 3.1.1.31). Catalysed by 6-phosphogluconolactonase: pgl (EYD00_01220).
6-Phospho-D-gluconate <=> D-Ribulose 5-phosphate. 6-Phospho-D-gluconate + NADP+ <=> D-Ribulose 5-phosphate + CO2 + NADPH + H+ (R01528, EC 1.1.1.44). Catalysed by 6-phosphogluconate dehydrogenase: gndA (EYD00_05380).
6-Phospho-D-gluconate <=> D-Ribulose 5-phosphate. 6-Phospho-D-gluconate + NAD+ <=> D-Ribulose 5-phosphate + CO2 + NADH + H+ (R10221, EC 1.1.1.343). Catalysed by 6-phosphogluconate dehydrogenase: gndA.
beta-D-Glucose 6-phosphate <=> D-Glucono-1,5-lactone 6-phosphate. beta-D-Glucose 6-phosphate + NAD+ <=> D-Glucono-1,5-lactone 6-phosphate + NADH + H+ (R10907, EC 1.1.1.363). Catalysed by glucose-6-phosphate 1-dehydrogenase: zwf.
alpha-D-Glucose 6-phosphate <=> beta-D-Fructose 6-phosphate (R02740, EC 5.3.1.9). Catalysed by glucose-6-phosphate isomerase: EYD00_00400.
alpha-D-Glucose 6-phosphate <=> D-Fructose 6-phosphate (R13199, EC 5.3.1.9). Catalysed by glucose-6-phosphate isomerase: EYD00_00400.
D-Glucose 1-phosphate <=> D-Glucose 6-phosphate (R08639, EC 5.4.2.2). Catalysed by phosphoglucomutase: EYD00_19665.
D-Glucose 6-phosphate <=> D-Glucose. ATP + D-Glucose <=> ADP + D-Glucose 6-phosphate (R00299, EC 2.7.1.2). Catalysed by glucokinase: EYD00_13160.
D-Glucono-1,5-lactone <=> D-Gluconic acid. D-Glucono-1,5-lactone + H2O <=> D-Gluconic acid (R01519, EC 3.1.1.17). Catalysed by gluconolactonase: EYD00_19440.
D-Gluconic acid <=> 6-Phospho-D-gluconate. ATP + D-Gluconic acid <=> ADP + 6-Phospho-D-gluconate (R01737, EC 2.7.1.12). Catalysed by gluconokinase: EYD00_13210.
D-Glucose <=> D-Glucono-1,5-lactone. D-Glucose + Ubiquinone <=> D-Glucono-1,5-lactone + Ubiquinol (R06620, EC 1.1.5.2). Catalysed by quinoprotein glucose dehydrogenase: EYD00_19965.
D-Glucose 6-phosphate <=> D-Fructose 6-phosphate (R00771, EC 5.3.1.9). Catalysed by glucose-6-phosphate isomerase: EYD00_00400.
1D-myo-Inositol 3-phosphate <=> myo-Inositol. 1D-myo-Inositol 3-phosphate + H2O <=> myo-Inositol + Orthophosphate (R01187, EC 3.1.3.25). Catalysed by myo-inositol-1(or 4)-monophosphatase: EYD00_01710, EYD00_17180, EYD00_20595, EYD00_20645, EYD00_22850.
myo-Inositol <=> 2,4,6/3,5-Pentahydroxycyclohexanone. myo-Inositol + NAD+ <=> 2,4,6/3,5-Pentahydroxycyclohexanone + NADH + H+ (R01183, EC 1.1.1.18). Catalysed by myo-inositol 2-dehydrogenase / D-chiro-inositol 1-dehydrogenase: EYD00_14720, iolG (EYD00_19350).
Starch <=> D-Glucose 1-phosphate. Starch + Orthophosphate <=> Amylose + D-Glucose 1-phosphate (R02111, EC 2.4.1.1). Catalysed by glycogen phosphorylase: EYD00_19685.
Starch <=> Maltose + Dextrin. Starch <=> Dextrin + Maltose (R02112, EC 3.2.1.1). Catalysed by alpha-amylase: EYD00_18580.
Maltodextrin <=> Maltose. Maltodextrin + H2O <=> Maltose (R11262, EC 3.2.1.1). Catalysed by alpha-amylase: EYD00_18580.
L-Homoserine <=> O-Succinyl-L-homoserine. Succinyl-CoA + L-Homoserine <=> CoA + O-Succinyl-L-homoserine (R01777, EC 2.3.1.46). Catalysed by homoserine O-succinyltransferase/O-acetyltransferase: EYD00_11685.
Succinate <=> Succinyl-CoA. ATP + Succinate + CoA <=> ADP + Orthophosphate + Succinyl-CoA (R00405, EC 6.2.1.5). Catalysed by succinyl-CoA synthetase alpha subunit: sucD (EYD00_11265); succinyl-CoA synthetase beta subunit: EYD00_11270.
Succinate <=> Fumarate. Quinone + Succinate <=> Hydroquinone + Fumarate (R02164, EC 1.3.5.1). Catalysed by succinate dehydrogenase flavoprotein subunit: EYD00_11295; succinate dehydrogenase iron-sulfur subunit: EYD00_11290; succinate dehydrogenase cytochrome b subunit: sdhC (EYD00_11305); succinate dehydrogenase membrane anchor subunit: sdhD (EYD00_11300).
Succinate <=> Succinyl-CoA. Succinyl-CoA + Acetate <=> Acetyl-CoA + Succinate (R10343, EC 2.8.3.18). Catalysed by succinyl-CoA:acetate CoA-transferase: EYD00_00355.
L-Threonine <=> Glycine. L-Threonine <=> Glycine + Acetaldehyde (R00751, EC 4.1.2.48). Catalysed by threonine aldolase: EYD00_17360.
L-Threonine <=> 2-Oxobutanoate. L-Threonine <=> 2-Oxobutanoate + Ammonia (R00996, EC 4.3.1.19). Catalysed by threonine dehydratase: ilvA, EYD00_11760, eutB.
Penicillin <=> Penicilloic acid. Penicillin + H2O <=> Penicilloic acid (R06363, EC 3.5.2.6). Catalysed by beta-lactamase class A: EYD00_20880.
Fe-coproporphyrin III <=> Coproporphyrin III. Fe-coproporphyrin III + 2 H+ <=> Coproporphyrin III + Fe2+ (R11329, EC 4.99.1.9). Catalysed by protoporphyrin/coproporphyrin ferrochelatase: EYD00_17295.
Aminofructose 6-phosphate <=> Iminoerythrose 4-phosphate. Aminofructose 6-phosphate + D-Ribose 5-phosphate <=> Iminoerythrose 4-phosphate + Sedoheptulose 7-phosphate (R06590, EC 2.2.1.1). Catalysed by transketolase: tkt.
AMP <=> ADP. ATP + AMP <=> 2 ADP (R00127, EC 2.7.4.3). Catalysed by adenylate kinase: EYD00_07885.
IMP <=> 1-(5'-Phosphoribosyl)-5-formamido-4-imidazolecarboxamide. IMP + H2O <=> 1-(5'-Phosphoribosyl)-5-formamido-4-imidazolecarboxamide (R01127, EC 3.5.4.10). Catalysed by phosphoribosylaminoimidazolecarboxamide formyltransferase / IMP cyclohydrolase: purH (EYD00_12200).
IMP <=> Xanthosine 5'-phosphate. IMP + NAD+ + H2O <=> Xanthosine 5'-phosphate + NADH + H+ (R01130, EC 1.1.1.205). Catalysed by IMP dehydrogenase: guaB (EYD00_01335).
Xanthosine 5'-phosphate <=> Xanthine. Xanthosine 5'-phosphate + Diphosphate <=> Xanthine + 5-Phospho-alpha-D-ribose 1-diphosphate (R02142, EC 2.4.2.22, 2.4.2.8). Catalysed by hypoxanthine phosphoribosyltransferase: hpt (EYD00_16730); xanthine phosphoribosyltransferase: EYD00_06705.
Xanthosine 5'-phosphate <=> Xanthosine. Xanthosine 5'-phosphate + H2O <=> Xanthosine + Orthophosphate (R02719, EC 3.1.3.5). Catalysed by 5'/3'-nucleotidase: surE (EYD00_06560); 5'-nucleotidase / UDP-sugar diphosphatase: EYD00_17290.
Xanthosine <=> Xanthine. Xanthosine + Orthophosphate <=> Xanthine + alpha-D-Ribose 1-phosphate (R02297, EC 2.4.2.1). Catalysed by purine-nucleoside phosphorylase: EYD00_12905.
L-Asparagine <=> L-Aspartate. L-Asparagine + H2O <=> L-Aspartate + Ammonia (R00485, EC 3.5.1.1). Catalysed by L-asparaginase: EYD00_17395, EYD00_23540; L-asparaginase / beta-aspartyl-peptidase: EYD00_20855.
Sulfate <=> Adenylyl sulfate. ATP + Sulfate <=> Diphosphate + Adenylyl sulfate (R00529, EC 2.7.7.4). Catalysed by sulfate adenylyltransferase subunit 1: cysN (EYD00_02330); sulfate adenylyltransferase subunit 2: cysD (EYD00_02335).
N-Acetylornithine <=> L-Ornithine. N-Acetylornithine + H2O <=> Acetate + L-Ornithine (R00669, EC 3.5.1.16). Catalysed by acetylornithine deacetylase: argE (EYD00_20680).
Ethanol <=> Acetaldehyde. Ethanol + NADP+ <=> Acetaldehyde + NADPH + H+ (R00746, EC 1.1.1.2). Catalysed by alcohol dehydrogenase (NADP+): EYD00_05880, EYD00_08270.
Ethanol <=> Acetaldehyde. Ethanol + NAD+ <=> Acetaldehyde + NADH + H+ (R00754, EC 1.1.1.1). Catalysed by S-(hydroxymethyl)glutathione dehydrogenase / alcohol dehydrogenase: EYD00_06410; alcohol dehydrogenase, propanol-preferring: adhP (EYD00_01345).
5-Phosphoribosylamine <=> 5-Phospho-alpha-D-ribose 1-diphosphate. 5-Phosphoribosylamine + Diphosphate + L-Glutamate <=> L-Glutamine + 5-Phospho-alpha-D-ribose 1-diphosphate + H2O (R01072, EC 2.4.2.14). Catalysed by amidophosphoribosyltransferase: EYD00_03690.
L-Leucine <=> 4-Methyl-2-oxopentanoate. L-Leucine + 2-Oxoglutarate <=> 4-Methyl-2-oxopentanoate + L-Glutamate (R01090, EC 2.6.1.42). Catalysed by branched-chain amino acid aminotransferase: EYD00_02640.
Butanoyl-CoA <=> Crotonoyl-CoA. Butanoyl-CoA + FAD <=> FADH2 + Crotonoyl-CoA (R01175, EC 1.3.8.1, 1.3.8.7). Catalysed by butyryl-CoA dehydrogenase: EYD00_16165; acyl-CoA dehydrogenase: EYD00_10945.
alpha-D-Glucose <=> beta-D-Glucose (R01602, EC 5.1.3.3). Catalysed by aldose 1-epimerase: EYD00_11690, EYD00_19710, EYD00_22815.
beta-D-Glucose <=> beta-D-Glucose 6-phosphate. ATP + beta-D-Glucose <=> ADP + beta-D-Glucose 6-phosphate (R01600, EC 2.7.1.2). Catalysed by glucokinase: EYD00_13160.
Apo-[acyl-carrier protein] <=> Acyl-carrier protein. CoA + Apo-[acyl-carrier protein] <=> Adenosine 3',5'-bisphosphate + Acyl-carrier protein (R01625, EC 2.7.8.7). Catalysed by holo-[acyl-carrier protein] synthase: EYD00_03480; enterobactin synthetase component D / holo-[acyl-carrier protein] synthase: EYD00_15490.
alpha-D-Glucose <=> alpha-D-Glucose 6-phosphate. ATP + alpha-D-Glucose <=> ADP + alpha-D-Glucose 6-phosphate (R01786, EC 2.7.1.2). Catalysed by glucokinase: EYD00_13160.
(S)-3-Hydroxybutanoyl-CoA <=> Acetoacetyl-CoA. (S)-3-Hydroxybutanoyl-CoA + NAD+ <=> Acetoacetyl-CoA + NADH + H+ (R01975, EC 1.1.1.35). Catalysed by 3-hydroxyacyl-CoA dehydrogenase / enoyl-CoA hydratase / 3-hydroxybutyryl-CoA epimerase: EYD00_00685.
N-Acetylornithine <=> N-Acetyl-L-glutamate 5-semialdehyde. N-Acetylornithine + 2-Oxoglutarate <=> N-Acetyl-L-glutamate 5-semialdehyde + L-Glutamate (R02283, EC 2.6.1.11). Catalysed by acetylornithine/N-succinyldiaminopimelate aminotransferase: EYD00_00515.
Prunasin <=> Mandelonitrile. Prunasin + H2O <=> Mandelonitrile + D-Glucose (R02558, EC 3.2.1.21). Catalysed by beta-glucosidase: EYD00_15075.
(R,R)-Butane-2,3-diol <=> (R)-Acetoin. (R,R)-Butane-2,3-diol + NAD+ <=> (R)-Acetoin + NADH + H+ (R02946, EC 1.1.1.4). Catalysed by (R,R)-butanediol dehydrogenase / meso-butanediol dehydrogenase / diacetyl reductase: EYD00_17895.
Prunasin <=> Amygdalin. Prunasin + D-Glucose <=> Amygdalin + H2O (R02985, EC 3.2.1.21). Catalysed by beta-glucosidase: EYD00_15075.
(S)-3-Hydroxybutanoyl-CoA <=> Crotonoyl-CoA. (S)-3-Hydroxybutanoyl-CoA <=> Crotonoyl-CoA + H2O (R03026, EC 4.2.1.17). Catalysed by enoyl-CoA hydratase: EYD00_13825; 3-hydroxyacyl-CoA dehydrogenase / enoyl-CoA hydratase / 3-hydroxybutyryl-CoA epimerase: EYD00_00685.
(S)-2-Methylbutanoyl-CoA <=> 2-Methylbut-2-enoyl-CoA. (S)-2-Methylbutanoyl-CoA + Acceptor <=> 2-Methylbut-2-enoyl-CoA + Reduced acceptor (R03172, EC 1.3.8.1, 1.3.8.7). Catalysed by butyryl-CoA dehydrogenase: EYD00_16165; acyl-CoA dehydrogenase: EYD00_10945.
Links (S)-2-Methylbutanoyl-CoA and CoA. (S)-2-Methylbutanoyl-CoA + Enzyme N6-(dihydrolipoyl)lysine <=> CoA + [Dihydrolipoyllysine-residue (2-methylpropanoyl)transferase] S-(2-methylbutanoyl)dihydrolipoyllysine (R03174, EC 2.3.1.168). Catalysed by 2-oxoisovalerate dehydrogenase E2 component (dihydrolipoyl transacylase): EYD00_16150.
5-Phosphoribosylamine <=> 5'-Phosphoribosylglycinamide. ATP + 5-Phosphoribosylamine + Glycine <=> ADP + Orthophosphate + 5'-Phosphoribosylglycinamide (R04144, EC 6.3.4.13). Catalysed by phosphoribosylamine---glycine ligase: purD (EYD00_01450).
5'-Phosphoribosylglycinamide <=> 5'-Phosphoribosyl-N-formylglycinamide. 10-Formyltetrahydrofolate + 5'-Phosphoribosylglycinamide <=> Tetrahydrofolate + 5'-Phosphoribosyl-N-formylglycinamide (R04325, EC 2.1.2.2). Catalysed by phosphoribosylglycinamide formyltransferase 1: EYD00_04010.
5'-Phosphoribosyl-N-formylglycinamide <=> 2-(Formamido)-N1-(5'-phosphoribosyl)acetamidine. ATP + 5'-Phosphoribosyl-N-formylglycinamide + L-Glutamine + H2O <=> ADP + Orthophosphate + 2-(Formamido)-N1-(5'-phosphoribosyl)acetamidine + L-Glutamate (R04463, EC 6.3.5.3). Catalysed by phosphoribosylformylglycinamidine synthase subunit PurS: purS (EYD00_07525); phosphoribosylformylglycinamidine synthase subunit PurQ / glutaminase: purQ; phosphoribosylformylglycinamidine synthase subunit PurL: purL (EYD00_07555).
2-(Formamido)-N1-(5'-phosphoribosyl)acetamidine <=> Aminoimidazole ribotide. ATP + 2-(Formamido)-N1-(5'-phosphoribosyl)acetamidine <=> ADP + Orthophosphate + Aminoimidazole ribotide (R04208, EC 6.3.3.1). Catalysed by phosphoribosylformylglycinamidine cyclo-ligase: EYD00_04015.
Aminoimidazole ribotide <=> 5-Carboxyamino-1-(5-phospho-D-ribosyl)imidazole. ATP + Aminoimidazole ribotide + HCO3- <=> ADP + Orthophosphate + 5-Carboxyamino-1-(5-phospho-D-ribosyl)imidazole (R07404, EC 6.3.4.18). Catalysed by 5-(carboxyamino)imidazole ribonucleotide synthase: EYD00_17215.
5-Carboxyamino-1-(5-phospho-D-ribosyl)imidazole <=> 1-(5-Phospho-D-ribosyl)-5-amino-4-imidazolecarboxylate (R07405, EC 5.4.99.18). Catalysed by 5-(carboxyamino)imidazole ribonucleotide mutase: purE (EYD00_17210).
1-(5-Phospho-D-ribosyl)-5-amino-4-imidazolecarboxylate <=> 1-(5'-Phosphoribosyl)-5-amino-4-(N-succinocarboxamide)-imidazole. ATP + 1-(5-Phospho-D-ribosyl)-5-amino-4-imidazolecarboxylate + L-Aspartate <=> ADP + Orthophosphate + 1-(5'-Phosphoribosyl)-5-amino-4-(N-succinocarboxamide)-imidazole (R04591, EC 6.3.2.6). Catalysed by phosphoribosylaminoimidazole-succinocarboxamide synthase: EYD00_07520, EYD00_10835.
1-(5'-Phosphoribosyl)-5-amino-4-(N-succinocarboxamide)-imidazole <=> 1-(5'-Phosphoribosyl)-5-amino-4-imidazolecarboxamide. 1-(5'-Phosphoribosyl)-5-amino-4-(N-succinocarboxamide)-imidazole <=> Fumarate + 1-(5'-Phosphoribosyl)-5-amino-4-imidazolecarboxamide (R04559, EC 4.3.2.2). Catalysed by adenylosuccinate lyase: EYD00_07510.
1-(5'-Phosphoribosyl)-5-amino-4-imidazolecarboxamide <=> 1-(5'-Phosphoribosyl)-5-formamido-4-imidazolecarboxamide. 10-Formyltetrahydrofolate + 1-(5'-Phosphoribosyl)-5-amino-4-imidazolecarboxamide <=> Tetrahydrofolate + 1-(5'-Phosphoribosyl)-5-formamido-4-imidazolecarboxamide (R04560, EC 2.1.2.3). Catalysed by phosphoribosylaminoimidazolecarboxamide formyltransferase / IMP cyclohydrolase: purH.
(2S,3S)-3-Hydroxy-2-methylbutanoyl-CoA <=> 2-Methylacetoacetyl-CoA. (2S,3S)-3-Hydroxy-2-methylbutanoyl-CoA + NAD+ <=> 2-Methylacetoacetyl-CoA + NADH + H+ (R04203, EC 1.1.1.35). Catalysed by 3-hydroxyacyl-CoA dehydrogenase / enoyl-CoA hydratase / 3-hydroxybutyryl-CoA epimerase: EYD00_00685.
(2S,3S)-3-Hydroxy-2-methylbutanoyl-CoA <=> 2-Methylbut-2-enoyl-CoA. (2S,3S)-3-Hydroxy-2-methylbutanoyl-CoA <=> 2-Methylbut-2-enoyl-CoA + H2O (R04204, EC 4.2.1.17). Catalysed by enoyl-CoA hydratase: EYD00_13825; 3-hydroxyacyl-CoA dehydrogenase / enoyl-CoA hydratase / 3-hydroxybutyryl-CoA epimerase: EYD00_00685.
2-Octaprenyl-6-methoxy-1,4-benzoquinone <=> 2-Octaprenyl-3-methyl-6-methoxy-1,4-benzoquinone. 2-Octaprenyl-6-methoxy-1,4-benzoquinone + S-Adenosyl-L-methionine <=> 2-Octaprenyl-3-methyl-6-methoxy-1,4-benzoquinone + S-Adenosyl-L-homocysteine (R04990). Catalysed by demethylmenaquinone methyltransferase / 2-methoxy-6-polyprenyl-1,4-benzoquinol methylase: ubiE.
2-Octaprenyl-3-methyl-5-hydroxy-6-methoxy-1,4-benzoquinone <=> Ubiquinone-8. 2-Octaprenyl-3-methyl-5-hydroxy-6-methoxy-1,4-benzoquinone + S-Adenosyl-L-methionine <=> Ubiquinone-8 + S-Adenosyl-L-homocysteine (R05614, EC 2.1.1.64). Catalysed by 2-polyprenyl-6-hydroxyphenyl methylase / 3-demethylubiquinone-9 3-methyltransferase: ubiG.
meso-2,3-Butanediol <=> (S)-Acetoin. meso-2,3-Butanediol + NAD+ <=> (S)-Acetoin + NADH + H+ (R10504, EC 1.1.1.-). Catalysed by (R,R)-butanediol dehydrogenase / meso-butanediol dehydrogenase / diacetyl reductase: EYD00_17895.
Very-long-chain acyl-CoA <=> Very-long-chain alpha-carboxyacyl-CoA. ATP + Very-long-chain acyl-CoA + HCO3- <=> ADP + Orthophosphate + Very-long-chain alpha-carboxyacyl-CoA (R13256, EC 6.4.1.-). Catalysed by acetyl-CoA/propionyl-CoA/long-chain acyl-CoA carboxylase, biotin carboxylase, biotin carboxyl carrier protein: EYD00_18585.
UDP-glucose <=> D-Glucose 1-phosphate. UTP + D-Glucose 1-phosphate <=> Diphosphate + UDP-glucose (R00289, EC 2.7.7.9). Catalysed by UTP--glucose-1-phosphate uridylyltransferase: galU (EYD00_17325), EYD00_19545.
D-Fructose <=> D-Fructose 6-phosphate. ATP + D-Fructose <=> ADP + D-Fructose 6-phosphate (R00760, EC 2.7.1.4). Catalysed by fructokinase: EYD00_00380.
Sucrose <=> D-Fructose. Sucrose + H2O <=> D-Fructose + D-Glucose (R00801, EC 3.2.1.20, 3.2.1.26). Catalysed by alpha-glucosidase: EYD00_01195, EYD00_09555; beta-fructofuranosidase: EYD00_03025.
(S)-3-Methyl-2-oxopentanoic acid + Enzyme N6-(lipoyl)lysine <=> [Dihydrolipoyllysine-residue (2-methylpropanoyl)transferase] S-(2-methylbutanoyl)dihydrolipoyllysine + CO2 (R04225, EC 1.2.4.4). Catalysed by 2-oxoisovalerate dehydrogenase E1 component subunit alpha: EYD00_16160; 2-oxoisovalerate dehydrogenase E1 component subunit beta: EYD00_16155.
Prephytoene diphosphate <=> all-trans-Phytoene + Diphosphate (R07270, EC 2.5.1.32). Catalysed by 15-cis-phytoene synthase: EYD00_05895.
Enzyme N6-(dihydrolipoyl)lysine + NAD+ <=> Enzyme N6-(lipoyl)lysine + NADH + H+ (R07618, EC 1.8.1.4). Catalysed by dihydrolipoyl dehydrogenase: lpdA, EYD00_11240.

Other genes on the map
EYD00_02260: pyruvate, phosphate dikinase [K01006; EC 2.7.9.1]
plsX (EYD00_04200): phosphate acyltransferase PlsX [K03621; EC 2.3.1.274]
EYD00_23500: pyoverdine/dityrosine biosynthesis protein [K22952; EC 4.1.99.24]
EYD00_24655: SCP2 domain-containing protein [K24843]

This pathway is Biosynthesis of secondary metabolites - Agrobacterium sp. 33MFTa1.1.
KEGG pathway agt01110

Modules complete in this genome
Valine/isoleucine biosynthesis, pyruvate => valine / 2-oxobutanoate => isoleucine (M00019)
Cysteine biosynthesis, serine => cysteine (M00021)
Shikimate pathway, phosphoenolpyruvate + erythrose-4P => chorismate (M00022)
Tryptophan biosynthesis, chorismate => tryptophan (M00023)
Histidine biosynthesis, PRPP => histidine (M00026)
Glyoxylate cycle (M00012)
Threonine biosynthesis, aspartate => homoserine => threonine (M00018)
Trehalose biosynthesis, D-glucose-1P => trehalose (M00565)
Leucine biosynthesis, 2-oxoisovalerate => 2-oxoisocaproate (M00432)
